panAcinetobacter_radioresistens (opencobra/cobratoolbox): Pentose and glucuronate interconversions
Organism: an organism or community that the file does not name
6 reactions and 7 genes.

1. arabinose-5-phosphate isomerase, EC 5.3.1.13
   D-ribulose 5-phosphate(2-) ⇌ D-Arabinose 5-phosphate  (cytosol)
   Genes: g.31202.CDS.2491

2. L-arabinose isomerase, EC 5.3.1.4, 5.3.1.5
   L-arabinose ⇌ L-Ribulose  (cytosol)
   Genes: g.31202.CDS.2490

3. D ribose aldose ketose isomerase
   D-ribose ⇌ D-ribulose  (cytosol)
   Genes: g.31202.CDS.1951

4. L-ribulose-5-phosphate 3-epimerase
   L-Ribulose 5-phosphate ⇌ L-Xylulose 5-phosphate  (cytosol)
   Genes: 1217674.3.peg.2085

5. UDPglucoseNAD+ oxidoreductase
   H2O + 2 NAD+ + UDPglucose ⇌ 3 H+ + 2 NADH + UDP-D-glucuronate  (cytosol)
   Genes: g.31202.CDS.979 or g.31202.CDS.1845

6. xylose isomerase, EC 5.3.1.5
   aldehydo-D-xylose ⇌ D-xylulose  (cytosol)
   Genes: g.31202.CDS.1848